HOT1A3_carveme_annotations_gapfill_model_SEED_model (wosnat/HOT1A3-model): Pyruvate metabolism
Organism: an organism or community that the file does not name
12 reactions and 21 genes.
The model file names no subsystems; reactions are grouped by the subsystem or pathway that their identifiers have in BiGG, VMH, KEGG or MetaCyc, so a group may be only a fragment of its pathway.

reaction | equation | compartment | EC | gene rule | PMID
phosphate oxaloacetate carboxy lyase adding phosphatephosphoenolpyruvate forming | Phosphate + Oxaloacetate + H+ <-> H2O + CO2 + Phosphoenolpyruvate | cytosol_0 | 4.1.1.31 | ACZ81_RS16725 | -
oxaloacetate carboxy lyase pyruvate forming | Oxaloacetate + H+ -> CO2 + Pyruvate | cytosol_0 | 1.1.1.38, 1.1.1.40, 4.1.1.112 | ACZ81_RS05425 or ACZ81_RS11735 or ACZ81_RS11890 or ACZ81_RS05430 | -
ATP:pyruvate,water phosphotransferase | H2O + ATP + Pyruvate -> Phosphate + AMP + Phosphoenolpyruvate + 3 H+ | cytosol_0 | 2.7.9.2 | ACZ81_RS09130 | -
Lactate NAD plus oxidoreductase | NAD + D-Lactate <-> NADH + Pyruvate + H+ | cytosol_0 | 1.1.1.28 | ACZ81_RS16060 or ACZ81_RS09935 | -
acetyl CoA glyoxylate C acetyltransferase thioester hydrolysing carboxymethyl forming | H2O + Acetyl-CoA + Glyoxalate -> CoA + H+ + L-Malate | cytosol_0 | 2.3.3.9, 4.1.3.2 | ACZ81_RS13695 | -
S malate NAD plus oxidoreductase decarboxylating | NAD + L-Malate -> NADH + CO2 + Pyruvate | cytosol_0 | 1.1.1.38, 1.1.1.39 | ACZ81_RS01995 | -
(S)-Malate:NADP+ oxidoreductase(oxaloacetate-decarboxylating) | NADP + L-Malate -> NADPH + CO2 + Pyruvate | cytosol_0 | 1.1.1.40 | ACZ81_RS17700 or ACZ81_RS01995 | -
(S)-Lactaldehyde:NADP+ oxidoreductase | NADP + L-Lactaldehyde <-> NADPH + H+ + 2-Oxopropanal | cytosol_0 | 1.1.1.283, 1.2.1.49 | ACZ81_RS18510 | -
lactate hydro lyase | H2O + 2-Oxopropanal <-> H+ + D-Lactate | cytosol_0 | 4.2.1.130 | ACZ81_RS11970 | -
S Lactoylglutathione methylglyoxal lyase isomerizing | (R)-S-Lactoylglutathione <-> GSH + 2-Oxopropanal | cytosol_0 | 4.4.1.5 | ACZ81_RS05945 or ACZ81_RS18120 or ACZ81_RS14165 | -
(S)-lactaldehyde:NAD+ oxidoreductase | H2O + NAD + L-Lactaldehyde <-> NADH + 2 H+ + L-Lactate | cytosol_0 | 1.2.1.-, 1.2.1.21, 1.2.1.22 | ACZ81_RS15990 or ACZ81_RS02375 | -
S Lactoylglutathione hydrolase | H2O + (R)-S-Lactoylglutathione -> GSH + H+ + D-Lactate | cytosol_0 | 3.1.2.6 | ACZ81_RS04355 or ACZ81_RS12140 or ACZ81_RS04365 | -